The Consensus Genome-Scale Metabolic Model of Yeast (hongzhonglu/digital_cell_course): Transport [c, p]
Organism: Saccharomyces cerevisiae S288C
26 reactions.

1. 4-hydroxy-2-oxoglutarate transport
   4-hydroxy-2-oxoglutarate [cytoplasm] <=> 4-hydroxy-2-oxoglutarate [peroxisome]

2. acetylcarnitine transport
   O-acetylcarnitine [peroxisome] => O-acetylcarnitine [cytoplasm]

3. AKG transporter, peroxisome
   2-oxoglutarate [cytoplasm] <=> 2-oxoglutarate [peroxisome]

4. aspartate-glutamate transporter
   L-aspartate [cytoplasm] + L-glutamate [peroxisome] <=> L-aspartate [peroxisome] + L-glutamate [cytoplasm]

5. carnitine transport
   (R)-carnitine [cytoplasm] => (R)-carnitine [peroxisome]

6. carnitine-acetylcarnitine carrier
   (R)-carnitine [cytoplasm] + O-acetylcarnitine [peroxisome] => (R)-carnitine [peroxisome] + O-acetylcarnitine [cytoplasm]

7. CO2 transport
   CO2 [cytoplasm] <=> CO2 [peroxisome]

8. coenzyme A transport
   CoA [peroxisome] <=> CoA [cytoplasm]

9. diphosphate transport
   diphosphate [cytoplasm] <=> diphosphate [peroxisome]

10. fatty acid transport
   octanoate [cytoplasm] <=> octanoate [peroxisome]

11. glyoxylate transport
   glyoxylate [cytoplasm] <=> glyoxylate [peroxisome]

12. H+ diffusion
   H+ [cytoplasm] <=> H+ [peroxisome]

13. L-erythro-4-hydroxyglutamate transport
   erythro-4-hydroxy-L-glutamic acid [cytoplasm] <=> erythro-4-hydroxy-L-glutamic acid [peroxisome]

14. NMN transport
   NMN [cytoplasm] <=> NMN [peroxisome]

15. O2 transport
   oxygen [cytoplasm] <=> oxygen [peroxisome]

16. oxidized thioredoxin transport
   TRX1 disulphide [cytoplasm] <=> TRX1 disulphide [peroxisome]

17. reduced thioredoxin transport
   TRX1 [cytoplasm] <=> TRX1 [peroxisome]

18. tyrosine transport
   L-tyrosine [cytoplasm] <=> L-tyrosine [peroxisome]

19. water diffusion
   H2O [cytoplasm] <=> H2O [peroxisome]

20. butyrate (n-C4:0) transport, cytoplasm-peroxisome
   butyrate [cytoplasm] <=> butyrate [peroxisome]

21. hexanoate (n-C6:0) transport, cytoplasm-peroxisome
   hexanoate [cytoplasm] <=> hexanoate [peroxisome]

22. 3-(4-hydroxyphenyl)pyruvate transport
   3-(4-hydroxyphenyl)pyruvate [cytoplasm] + H+ [cytoplasm] <=> 3-(4-hydroxyphenyl)pyruvate [peroxisome] + H+ [peroxisome]
   Note: added after Gapfilling (PR #185); seed:rxn09802; unknown transporter

23. propionate transport, cytosol
   propionate [peroxisome] <=> propionate [cytoplasm]
   Note: added for FA ester pathways (PR #190)

24. citrate/isocitrate antiport
   citrate [cytoplasm] + isocitrate [peroxisome] <=> citrate [peroxisome] + isocitrate [cytoplasm]

25. citrate/malate antiport
   (S)-malate [cytoplasm] + citrate [peroxisome] <=> (S)-malate [peroxisome] + citrate [cytoplasm]

26. malate/oxaloacetate shuttle
   (S)-malate [peroxisome] + oxaloacetate [cytoplasm] <=> (S)-malate [cytoplasm] + oxaloacetate [peroxisome]